One subsystem of SRR9219867.asm1 (Gibbons-Lab/2021_microbiome_course_data), a genome-scale metabolic model of an organism or community that the file does not name: 4 reactions and 3 genes.
The model file names no subsystems; reactions are grouped by the subsystem or pathway that their identifiers have in BiGG, VMH, KEGG or MetaCyc, so a group may be only a fragment of its pathway.

reaction | equation | compartment | EC | gene rule | PMID
Dehydrogluconokinase | 2-Dehydro-D-gluconate + ATP + 2 H+ -> 6-Phospho-2-dehydro-D-gluconate + ADP | cytosol | 2.7.1.13 | k141_75_6 | -
Phosphogluconate 2 dehydrogenase | 6-Phospho-2-dehydro-D-gluconate + Nicotinamide adenine dinucleotide phosphate - reduced <-> 6-Phospho-D-gluconate + 2 H+ + Nicotinamide adenine dinucleotide phosphate | cytosol | 1.1.1.43 | k141_92_21 | -
Gluconate 2 dehydrogenase  periplasm | D-Gluconate [periplasm] + Ubiquinone-8 [cytosol] <-> 2-Dehydro-D-gluconate [periplasm] + Ubiquinol-8 [cytosol] | several | - | - | -
PDH2 | Coenzyme A + FMN C17H19N4O9P + H+ + Pyruvate -> Acetyl-CoA + CO2 + Reduced FMN | cytosol | - | k141_196_7 | -

Genes: k141_75_6, k141_196_7, k141_92_21

Subsystem: Glycolysis